Methane metabolism in Neisseria meningitidis serogroup C / serotype 2a (strain ATCC 700532 / FAM18)
Subsystem of Path2Models BMID000000141443, a genome-scale metabolic model of Neisseria meningitidis serogroup C / serotype 2a (strain ATCC 700532 / FAM18). It holds 25 reactions and 35 genes.
The model assigns no subsystems; reactions are grouped by the KEGG pathway of their KEGG reaction, so a group may be only a fragment of its pathway. Arrows are two-way because the pipeline did not curate directions.

reaction | equation | compartment | EC | gene rule | PMID
MNXR2184_i: D-fructose-1,6-bisphosphate D-glyceraldehyde-3-phosphate-lyase (glycerone-phosphate-forming) | D-fructofuranose 1,6-bisphosphate(4-) <=> D-glyceraldehyde 3-phosphate + glycerone phosphate | intracellular | 4.1.2.13 | NMC0350 or MetaCyc_GJDX_349_MONOMER | -
MNXR39683_i: D-Fructose-1,6-bisphosphate 1-phosphohydrolase | H2O + D-fructofuranose 1,6-bisphosphate(4-) <=> beta-D-fructofuranose 6-phosphate(2-) + phosphate | intracellular | 3.1.3.11 | NMC1022 or MetaCyc_GJDX_989_MONOMER | -
MNXR39694_i: ATP:D-fructose-6-phosphate 1-phosphotransferase | H(+) + D-fructofuranose 1,6-bisphosphate(4-) + ADP <=> ATP + beta-D-fructofuranose 6-phosphate(2-) | intracellular | 2.7.1.11 | NMC1022 | -
MNXR32268_i: 3-Phosphoserine:2-oxoglutarate aminotransferase | 2-oxoglutarate + O-phospho-L-serine <=> 3-phospho-hydroxypyruvate + L-glutamate | intracellular | 2.6.1.52 | NMC1554 or MetaCyc_GJDX_1467_MONOMER | -
MNXR4184_i: 3-Phospho-D-glycerate:NAD+ 2-oxidoreductase | H(+) + NADH(2-) + 3-phospho-hydroxypyruvate <=> 3-phospho-D-glycerate + NAD(+) | intracellular | 1.1.1.95 | - | -
MNXR4195_i: 2-Phospho-D-glycerate 2,3-phosphomutase | 3-phospho-D-glycerate <=> 2-phospho-D-glycerate | intracellular | 5.4.2.1, 5.4.2.4 | MetaCyc_GJDX_1442_MONOMER | -
MNXR1898_i: 2-phospho-D-glycerate hydro-lyase (phosphoenolpyruvate-forming) | H2O + phosphoenolpyruvate <=> 2-phospho-D-glycerate | intracellular | 4.2.1.11 | NMC1220 or MetaCyc_GJDX_1165_MONOMER | -
MNXR2769_i: D-Glycerate:NAD+ 2-oxidoreductase | H(+) + NADH(2-) + 3-hydroxypyruvate <=> D-glycerate + NAD(+) | intracellular | 1.1.1.26, 1.1.1.29, 1.1.1.79, 1.1.1.81 | NMC0006 or MetaCyc_GJDX_6_MONOMER | -
MNXR2062_i: S-(hydroxymethyl)glutathione dehydrogenase | H(+) + NADH(2-) + S-formylglutathionate(1-) <=> S-(hydroxymethyl)glutathione(1-) + NAD(+) | intracellular | 1.-.-.-, 1.1.1.284 | NMC1241 | -
MNXR2064_i: S-(hydroxymethyl)glutathione synthase | formaldehyde + glutathione <=> S-(hydroxymethyl)glutathione(1-) | intracellular | 4.4.1.22 | - | -
MNXR640_i: methanol:NAD+ oxidoreductase | H(+) + NADH(2-) + formaldehyde <=> methanol + NAD(+) | intracellular | 1.1.1.244 | NMC0211 | -
MNXR10335_i: Methanol:oxygen oxidereductase | hydrogen peroxide + formaldehyde <=> methanol + dioxygen | intracellular | 1.1.3.13 | NMC0211 | -
MNXR14745_i: methanol:ferricytochrome-c oxidoreductase | 2 H(+) + 2 ferrocytochrome c + formaldehyde <=> methanol + 2 ferricytochrome c | intracellular | 1.1.2.7 | NMC0211 | -
MNXR3464_i: (S)-malate:NAD+ oxidoreductase | H(+) + NADH(2-) + oxaloacetate <=> NAD(+) + (S)-malate | intracellular | 1.1.1.299, 1.1.1.37, 1.1.1.38 | - | -
MNXR4486_i: O-phospho-L-serine phosphohydrolase | H2O + O-phospho-L-serine <=> L-serine + phosphate | intracellular | 3.1.3.2, 3.1.3.26, 3.1.3.3, 3.1.3.8 | NMC0961 or MetaCyc_GJDX_937_MONOMER | -
MNXR2619_i: 5,10-Methylenetetrahydrofolate:glycine hydroxymethyltransferase | (6R)-5,10-methylenetetrahydrofolate + H2O + glycine <=> L-serine + (6S)-5,6,7,8-tetrahydrofolate | intracellular | 2.1.2.1 | NMC1017 or NMC0516 or MetaCyc_GJDX_985_MONOMER | -
MNXR18595_i: 5,10-methylenetetrahydromethanopterin:glycine hydroxymethyltransferase | H2O + glycine + 5,10-methylenetetrahydromethanopterin(3-) <=> L-serine + 5,6,7,8-tetrahydromethanopterin(3-) | intracellular | 2.1.2.-, 2.1.2.1 | NMC1017 | -
MNXR5465_i: L-Serine:glyoxylate aminotransferase | L-serine + glyoxylate <=> glycine + 3-hydroxypyruvate | intracellular | 2.6.1.45 | NMC1017 | -
MNXR4502_i: acetyl-CoA:phosphate acetyltransferase | CoA + acetyl phosphate(2-) <=> acetyl-CoA(4-) + phosphate | intracellular | 2.3.1.8 | NMC0575 or MetaCyc_GJDX_560_MONOMER | -
MNXR56605_i: pyruvate:ferredoxin 2-oxidoreductase (CoA-acetylating) | H(+) + CO(2) + reduced ferredoxin + acetyl-CoA(4-) <=> CoA + oxidized ferredoxin + pyruvate | intracellular | 1.2.7.-, 1.2.7.1 | NMC0924 or NMC0933 or NMC1278 or NMC1279 or NMC1280 | -
MNXR4414_i: ATP:pyruvate,water phosphotransferase | H2O + pyruvate + ATP <=> 2 H(+) + AMP + phosphoenolpyruvate + phosphate | intracellular | 2.7.9.2 | NMC0561 or NMC0074 or MetaCyc_GJDX_547_MONOMER | -
MNXR4381_i: phosphate:oxaloacetate carboxy-lyase (adding phosphate;phosphoenolpyruvate-forming) | H(+) + oxaloacetate + phosphate <=> CO(2) + H2O + phosphoenolpyruvate | intracellular | 4.1.1.31 | NMC2042 | -
MNXR453_i: Acetate:CoA ligase (AMP-forming) | diphosphate(3-) + AMP + acetyl-CoA(4-) <=> CoA + acetate + ATP | intracellular | 6.2.1.1 | MetaCyc_GJDX_1388_MONOMER | -
MNXR390_i: ATP:acetate phosphotransferase | acetyl phosphate(2-) + ADP <=> acetate + ATP | intracellular | 2.7.2.1, 2.7.2.15 | NMC1447 or NMC1727 or MetaCyc_GJDX_1363_MONOMER or MetaCyc_GJDX_1630_MONOMER | -
MNXR4826_i: S-Formylglutathione hydrolase | H2O + S-formylglutathionate(1-) <=> H(+) + formate + glutathione | intracellular | 3.1.2.12 | NMC1242 | -

Genes: NMC0350, MetaCyc_GJDX_349_MONOMER, NMC1220, MetaCyc_GJDX_1165_MONOMER, NMC1022, MetaCyc_GJDX_989_MONOMER, NMC0006, MetaCyc_GJDX_6_MONOMER, NMC1554, MetaCyc_GJDX_1467_MONOMER, NMC0961, MetaCyc_GJDX_937_MONOMER, NMC1017, NMC0516, MetaCyc_GJDX_985_MONOMER, NMC0575, MetaCyc_GJDX_560_MONOMER, NMC1447, NMC1727, MetaCyc_GJDX_1363_MONOMER, MetaCyc_GJDX_1630_MONOMER, NMC2042, NMC0561, NMC0074, MetaCyc_GJDX_547_MONOMER, NMC1242, NMC1241, NMC0211, NMC0924, NMC0933, NMC1278, NMC1279, NMC1280, MetaCyc_GJDX_1388_MONOMER, MetaCyc_GJDX_1442_MONOMER